Model Exported from COBRA Toolbox (emilpaulitz/PCM): Glutathione metabolism
Organism: an organism or community that the file does not name
7 reactions and 7 genes.

1. Isocitrate:NADP+ oxidoreductase (decarboxylating) (R00267), EC 1.1.1.42
   NADP+ + Isocitrate <=> NADPH + CO2, carbon dioxide + alpha-Ketoglutarate, 2-Oxoglutarate  (chloroplast)
   Genes: lcl_JAHRHJ020000009.1_prot_KAH9301182.1_1279

2. 5-oxo-L-proline amidohydrolase (ATP-hydrolysing) (R00251), EC 3.5.2.9
   2 H2O, water + Adenosine 5-triphosphate + 5-Oxoproline => Adenosine 5-diphosphate + Orthophosphate + Glutamate + 2 H+, proton  (chloroplast)
   Genes: Potri.017G124400 or Potri.004G091000
   Note: Evidence and GPR from Uniprot or BRENDA

3. L-glutamate:L-cysteine gamma-ligase (ADP-forming) (R00894), EC 6.3.2.2
   Adenosine 5-triphosphate + Glutamate + Cysteine => Adenosine 5-diphosphate + Orthophosphate + gamma-L-Glutamyl-L-cysteine  (chloroplast)
   Genes: lcl_JAHRHJ020000004.1_prot_KAH9318663.1_1871 or lcl_JAHRHJ020003813.1_prot_KAH9290675.1_3360

4. gamma-L-glutamyl-L-cysteine:glycine ligase (ADP-forming) (R00497), EC 6.3.2.3
   Adenosine 5-triphosphate + Glycine + gamma-L-Glutamyl-L-cysteine => Adenosine 5-diphosphate + Orthophosphate + Glutathione + 2 H+, proton  (chloroplast)
   Note: Imported from aragem model, gpr from Uniprot

5. glutathione gamma-glutamylaminopeptidase (R00494), EC 3.4.19.13
   H2O, water + Glutathione => Glutamate + Cys-Gly  (chloroplast)
   Genes: unknown gene
   Note: Evidence and GPR from Uniprot or BRENDA

6. L-cysteinylglycine dipeptidase (R00899), EC 3.4.11.1, 3.4.11.2, 3.4.11.23, 3.4.13.-
   H2O, water + Cys-Gly => Glycine + Cysteine  (chloroplast)
   Genes: KI387_023779
   Note: Imported from aragem model, gpr from Uniprot

7. glutathione:NADP+ oxidoreductase (R00115), EC 1.8.1.7
   NADPH + H+, proton + Glutathione disulfide => NADP+ + 2 Glutathione  (chloroplast)
   Genes: KI387_004819